Glycine, serine, alanine, and threonine metabolism in Salmonella enterica subsp enterica serovar Typhimurium str STm9
Subsystem of AGORA2 Salmonella enterica subsp enterica serovar Typhimurium str STm9, a genome-scale metabolic model of Salmonella enterica subsp enterica serovar Typhimurium str STm9, version 2.01. It holds 21 reactions and 38 genes.

1. Aminoacetone:Oxygen Oxidoreductase (Deaminating) (Flavin-Containing) (AACTOOR), EC 1.4.3.21, 1.4.3.4, 1.4.3.6
   ammonioacetone + H2O + O2 => Hydrogen peroxide + methylglyoxal + Ammonium  (cytosol)
   Genes: WP_001094307.1

2. aspartate kinase, irreversible (ASPKi)
   L-aspartate + ATP => 4-Phospho-L-aspartate + ADP  (cytosol)
   Genes: 1218149.3.3985.peg or 1218149.3.4100.peg or 1218149.3.4509.peg

3. aspartate-semialdehyde dehydrogenase (ASAD), EC 1.2.1.11
   L-Aspartate 4-semialdehyde + NADP+ + phosphate <=> 4-Phospho-L-aspartate + H+ + NADPH  (cytosol)
   Genes: 1218149.3.3401_2.peg

4. Choline sulfate sulfohydrolase (CHOLSH), EC 3.1.6.6
   Choline sulfate + H2O => Choline + H+ + sulfate  (cytosol)
   Genes: B577_RS43385

5. choline dehydrogenase (CHOLD), EC 1.1.1.-, 1.1.1.1
   Choline + NAD+ => betaine aldehyde + H+ + NADH  (cytosol)
   Genes: B577_RS33170 or WP_001058724.1 or WP_000864924.1 or B577_RS28875 or WP_000152563.1 or B577_RS28000

6. homoserine dehydrogenase (NADH) (HSDx), EC 1.1.1.3
   L-homoserine + NAD+ <=> L-Aspartate 4-semialdehyde + H+ + NADH  (cytosol)
   Genes: 1218149.3.3985_1.peg or 1218149.3.4509_1.peg

7. homoserine dehydrogenase (NADPH) (HSDy), EC 1.1.1.3
   L-homoserine + NADP+ <=> L-Aspartate 4-semialdehyde + H+ + NADPH  (cytosol)
   Genes: 1218149.3.3985.peg or 1218149.3.4509.peg

8. homoserine kinase (HSK), EC 2.7.1.39
   ATP + L-homoserine => ADP + H+ + O-phosphonato-L-homoserine(2-)  (cytosol)
   Genes: 1218149.3.4510_6.peg

9. Threonine Synthase (THRS), EC 4.2.3.1
   H2O + O-phosphonato-L-homoserine(2-) => phosphate + L-threonine  (cytosol)
   Genes: 1218149.3.4511.peg

10. Threonine aldolase (THRAi)
   L-threonine => Acetaldehyde + Glycine  (cytosol)
   Genes: 1218149.3.883.peg

11. glycine-cleavage complex (GCCa), EC 1.4.4.2
   Glycine + H+ + Lipoylprotein => S-Aminomethyldihydrolipoylprotein + CO2  (cytosol)
   Genes: B577_RS40075 or WP_001266937.1

12. glycine cleavage complex (GCCb), EC 2.1.2.10
   S-Aminomethyldihydrolipoylprotein + 5,6,7,8-Tetrahydrofolate => Dihydrolipolprotein + 5,10-Methylenetetrahydrofolate + Ammonium  (cytosol)
   Genes: (B577_RS40080 and B577_RS40085) or (WP_001028593.1 or B577_RS44350)

13. glycine-cleavage complex (GCCc), EC 1.8.1.4
   Dihydrolipolprotein + NAD+ => H+ + Lipoylprotein + NADH  (cytosol)
   Genes: (B577_RS40080 and B577_RS40075) or (unknown gene and B577_RS40080 and unknown gene) or WP_000972957.1

14. Glycine Hydroxymethyltransferase, Reversible (GHMT2r), EC 2.1.2.1
   L-serine + 5,6,7,8-Tetrahydrofolate <=> Glycine + H2O + 5,10-Methylenetetrahydrofolate  (cytosol)
   Genes: 1218149.3.2590.peg

15. glycine C-acetyltransferase irreversible (GLYATi)
   Acetyl-CoA + Glycine => L-2-amino-3-oxobutanoic acid + CoA  (cytosol)
   Genes: 1218149.3.3587_4.peg

16. L-threonine dehydrogenase (THRD), EC 1.1.1.103
   NAD+ + L-threonine => L-2-amino-3-oxobutanoic acid + H+ + NADH  (cytosol)
   Genes: 1218149.3.3586.peg

17. L-Threonine Deaminase (THRD_L), EC 4.3.1.19
   L-threonine => 2-Oxobutanoate + Ammonium  (cytosol)
   Genes: 1218149.3.3206_2.peg or 1218149.3.3791_3.peg

18. O-carbamoyl-L-serine ammonia-lyase (decarboxylating; pyruvate-forming) (OCSERAL)
   H2O + H+ + O-Carbamoyl-L-serine <=> CO2 + 2 Ammonium + Pyruvate  (cytosol)
   Genes: WP_001738311.1 or WP_000626381.1

19. Phosphoserine Transaminase (PSERT), EC 2.6.1.52
   3-phosphonatooxypyruvate(3-) + L-glutamate => 2-Oxoglutarate + O-Phospho-L-serine  (cytosol)
   Genes: 1218149.3.1399_2.peg

20. Phosphoserine Phosphatase (L-Serine) (PSP_L), EC 3.1.3.3
   H2O + O-Phospho-L-serine => phosphate + L-serine  (cytosol)
   Genes: 1218149.3.2222_4.peg or 1218149.3.4485_4.peg or 1218149.3.4486_4.peg

21. d_Serine deaminase (SERD_D), EC 4.3.1.18
   D-serine => Ammonium + Pyruvate  (cytosol)
   Genes: WP_000443208.1 or WP_000427997.1 or B577_RS46510